Biosynthesis of cofactors - Pedobacter ginsengisoli
KEGG pathway pgs01240
Organism: Pedobacter ginsengisoli (Prokaryotes > Bacteria > Bacteroidota > Pedobacter)
Genes are placed on KEGG's reference pathway by orthology. The organism may not use every step.
Only part of this genome's gene assignments is listed here.
Class: Pathway map

[Heme biosynthesis, plants and bacteria, glutamate => heme (module M00121, complete in this genome)]
(1) L-Glutamate => L-Glutamyl-tRNA(Glu). tRNA(Glu) + L-Glutamate + ATP <=> L-Glutamyl-tRNA(Glu) + Diphosphate + AMP (R05578, EC 6.1.1.17). Catalysed by glutamyl-tRNA synthetase: CPT03_18365.
(2) L-Glutamyl-tRNA(Glu) => (S)-4-Amino-5-oxopentanoate. L-Glutamyl-tRNA(Glu) + NADPH + H+ <=> (S)-4-Amino-5-oxopentanoate + tRNA(Glu) + NADP+ (R04109, EC 1.2.1.70). Catalysed by glutamyl-tRNA reductase: hemA (CPT03_14095).
(3) (S)-4-Amino-5-oxopentanoate => 5-Aminolevulinate. 5-Aminolevulinate <=> (S)-4-Amino-5-oxopentanoate (R02272, EC 5.4.3.8). Catalysed by glutamate-1-semialdehyde 2,1-aminomutase: hemL (CPT03_14080).
(4) 5-Aminolevulinate => Porphobilinogen. 2 5-Aminolevulinate <=> Porphobilinogen + 2 H2O (R00036, EC 4.2.1.24). Catalysed by porphobilinogen synthase: CPT03_14085.
(5) Porphobilinogen => Hydroxymethylbilane. 4 Porphobilinogen + H2O <=> Hydroxymethylbilane + 4 Ammonia (R00084, EC 2.5.1.61). Catalysed by hydroxymethylbilane synthase: CPT03_14090.
(6) Hydroxymethylbilane => Uroporphyrinogen III. Hydroxymethylbilane <=> Uroporphyrinogen III + H2O (R03165, EC 4.2.1.75). Catalysed by uroporphyrinogen-III synthase: CPT03_20420.
(7) Uroporphyrinogen III => Coproporphyrinogen III. Uroporphyrinogen III <=> Coproporphyrinogen III + 4 CO2 (R03197, EC 4.1.1.37). Catalysed by uroporphyrinogen decarboxylase: hemE (CPT03_14060).
(8) Coproporphyrinogen III => Protoporphyrinogen IX. Coproporphyrinogen III + Oxygen <=> Protoporphyrinogen IX + 2 CO2 + 2 H2O (R03220, EC 1.3.3.3). Catalysed by coproporphyrinogen III oxidase: CPT03_07725. Alternatively: Coproporphyrinogen III + 2 S-Adenosyl-L-methionine <=> Protoporphyrinogen IX + 2 CO2 + 2 L-Methionine + 2 5'-Deoxyadenosine (R06895, EC 1.3.98.3). Catalysed by oxygen-independent coproporphyrinogen III oxidase: hemN (CPT03_06405).
(9) Protoporphyrinogen IX => Protoporphyrin. Reaction R03222 or R09489 or R12605.
(10) Protoporphyrin => Heme. Protoporphyrin + Fe2+ <=> Heme + 2 H+ (R00310, EC 4.98.1.1). Catalysed by protoporphyrin/coproporphyrin ferrochelatase: CPT03_15125.

[Tetrahydrofolate biosynthesis, GTP => THF (module M00126, complete in this genome)]
(1) GTP => Formamidopyrimidine nucleoside triphosphate. GTP + H2O <=> Formamidopyrimidine nucleoside triphosphate (R00428, EC 3.5.4.16). Catalysed by GTP cyclohydrolase IA: CPT03_03650, CPT03_08720, folE (CPT03_17640).
(2) Formamidopyrimidine nucleoside triphosphate => 2,5-Diaminopyrimidine nucleoside triphosphate. Formamidopyrimidine nucleoside triphosphate + H2O <=> 2,5-Diaminopyrimidine nucleoside triphosphate + Formate (R05046, EC 3.5.4.16). Catalysed by GTP cyclohydrolase IA: CPT03_03650, CPT03_08720, folE.
(3) 2,5-Diaminopyrimidine nucleoside triphosphate <=> 2,5-Diamino-6-(5'-triphosphoryl-3',4'-trihydroxy-2'-oxopentyl)-amino-4-oxopyrimidine (R05048, EC 3.5.4.16). Catalysed by GTP cyclohydrolase IA: CPT03_03650, CPT03_08720, folE.
(4) 2,5-Diamino-6-(5'-triphosphoryl-3',4'-trihydroxy-2'-oxopentyl)-amino-4-oxopyrimidine => 7,8-Dihydroneopterin 3'-triphosphate. 7,8-Dihydroneopterin 3'-triphosphate + H2O <=> 2,5-Diamino-6-(5'-triphosphoryl-3',4'-trihydroxy-2'-oxopentyl)-amino-4-oxopyrimidine (R04639, EC 3.5.4.16). Catalysed by GTP cyclohydrolase IA: CPT03_03650, CPT03_08720, folE.
(5) 7,8-Dihydroneopterin 3'-triphosphate => Dihydroneopterin phosphate. Reaction R04638.
(6) Dihydroneopterin phosphate => 7,8-Dihydroneopterin. Reaction R04621.
* Alternative to steps 5-6: 7,8-Dihydroneopterin 3'-triphosphate => 7,8-Dihydroneopterin. 7,8-Dihydroneopterin 3'-triphosphate + 3 H2O <=> 7,8-Dihydroneopterin + 3 Orthophosphate (R04620, EC 3.1.3.1). Catalysed by alkaline phosphatase: CPT03_16000.
(7) 7,8-Dihydroneopterin => 6-(Hydroxymethyl)-7,8-dihydropterin. 7,8-Dihydroneopterin <=> Glycolaldehyde + 6-(Hydroxymethyl)-7,8-dihydropterin (R03504, EC 4.1.2.25). Catalysed by 7,8-dihydroneopterin aldolase/epimerase/oxygenase: CPT03_06895.
(8) 6-(Hydroxymethyl)-7,8-dihydropterin => 6-Hydroxymethyl-7,8-dihydropterin diphosphate. ATP + 6-(Hydroxymethyl)-7,8-dihydropterin <=> AMP + 6-Hydroxymethyl-7,8-dihydropterin diphosphate (R03503, EC 2.7.6.3). Catalysed by 2-amino-4-hydroxy-6-hydroxymethyldihydropteridine diphosphokinase: folK (CPT03_11595).
(9) From the product of step 7: 6-(Hydroxymethyl)-7,8-dihydropterin => Dihydropteroate. 6-(Hydroxymethyl)-7,8-dihydropterin + 4-Aminobenzoate <=> Dihydropteroate + H2O (R03066, EC 2.5.1.15). Catalysed by dihydropteroate synthase: folP (CPT03_15380).
(10) From the product of step 8: 6-Hydroxymethyl-7,8-dihydropterin diphosphate => Dihydropteroate. 6-Hydroxymethyl-7,8-dihydropterin diphosphate + 4-Aminobenzoate <=> Diphosphate + Dihydropteroate (R03067, EC 2.5.1.15). Catalysed by dihydropteroate synthase: folP.
(11) Dihydropteroate => Dihydrofolate. ATP + Dihydropteroate + L-Glutamate <=> ADP + Orthophosphate + Dihydrofolate (R02237, EC 6.3.2.12, 6.3.2.17). Catalysed by dihydrofolate synthase / folylpolyglutamate synthase: CPT03_00250.
(12) Dihydrofolate <=> Tetrahydrofolate. Tetrahydrofolate + NAD+ <=> Dihydrofolate + NADH + H+ (R00936, EC 1.5.1.3). Catalysed by dihydrofolate reductase: CPT03_01480. Alternatively: Tetrahydrofolate + NADP+ <=> Dihydrofolate + NADPH + H+ (R00939, EC 1.5.1.3). Catalysed by dihydrofolate reductase: CPT03_01480.

[Menaquinone biosynthesis, futalosine pathway (module M00930, complete in this genome)]
(1) Chorismate => 3-[(1-Carboxyvinyl)oxy]benzoate. Chorismate <=> 3-[(1-Carboxyvinyl)oxy]benzoate + H2O (R10666, EC 4.2.1.151). Catalysed by chorismate dehydratase: CPT03_09465.
(2) 3-[(1-Carboxyvinyl)oxy]benzoate => 6-Amino-6-deoxyfutalosine. S-Adenosyl-L-methionine + 3-[(1-Carboxyvinyl)oxy]benzoate + H2O <=> 6-Amino-6-deoxyfutalosine + L-Methionine + HCO3- (R10667, EC 2.5.1.120). Catalysed by aminodeoxyfutalosine synthase: CPT03_09475.
(3) 6-Amino-6-deoxyfutalosine => Futalosine. 6-Amino-6-deoxyfutalosine + H2O <=> Futalosine + Ammonia (R10695, EC 3.5.4.40). Catalysed by aminodeoxyfutalosine deaminase: CPT03_16355.
(4) Futalosine => Dehypoxanthine futalosine. Futalosine + H2O <=> Dehypoxanthine futalosine + Hypoxanthine (R08587, EC 3.2.2.26). Catalysed by futalosine hydrolase: mqnB (CPT03_17650).
(5) Dehypoxanthine futalosine => Cyclic dehypoxanthine futalosine. Dehypoxanthine futalosine + S-Adenosyl-L-methionine <=> Cyclic dehypoxanthine futalosine + 5'-Deoxyadenosine + L-Methionine (R08588, EC 1.21.98.1). Catalysed by cyclic dehypoxanthinyl futalosine synthase: mqnC (CPT03_02880).
(6) Cyclic dehypoxanthine futalosine => 1,4-Dihydroxy-6-naphthoate. Cyclic dehypoxanthine futalosine <=> 1,4-Dihydroxy-6-naphthoate + Glycerone (R08589, EC 4.1.99.29). Catalysed by 5,8-dihydroxy-2-naphthoate synthase: CPT03_17655.

[Pyrimidine ribonucleotide biosynthesis, UMP => UDP/UTP,CDP/CTP (module M00052, complete in this genome)]
(1) UMP <=> UDP. ATP + UMP <=> ADP + UDP (R00158, EC 2.7.4.22). Catalysed by uridylate kinase: CPT03_19335.
(2) UDP <=> UTP. ATP + UDP <=> ADP + UTP (R00156, EC 2.7.4.6). Catalysed by nucleoside-diphosphate kinase: CPT03_21045.
(3) UTP => CTP. ATP + UTP + Ammonia <=> ADP + Orthophosphate + CTP (R00571, EC 6.3.4.2). Catalysed by CTP synthase: CPT03_04935. Alternatively: ATP + UTP + L-Glutamine + H2O <=> ADP + Orthophosphate + CTP + L-Glutamate (R00573, EC 6.3.4.2). Catalysed by CTP synthase: CPT03_04935.
(4) CTP <=> CDP. ATP + CDP <=> ADP + CTP (R00570, EC 2.7.4.6). Catalysed by nucleoside-diphosphate kinase: CPT03_21045.

[NAD biosynthesis, aspartate => quinolinate => NAD (module M00115, complete in this genome)]
(1) L-Aspartate => Iminoaspartate. L-Aspartate + Oxygen <=> Iminoaspartate + Hydrogen peroxide (R00481, EC 1.4.3.16). Catalysed by L-aspartate oxidase: CPT03_18625.
(2) Iminoaspartate => Quinolinate. Quinolinate + 2 H2O + Orthophosphate <=> Iminoaspartate + Glycerone phosphate (R04292, EC 2.5.1.72). Catalysed by quinolinate synthase: CPT03_18630.
(3) Quinolinate => Nicotinate D-ribonucleotide. Nicotinate D-ribonucleotide + Diphosphate + CO2 <=> Quinolinate + 5-Phospho-alpha-D-ribose 1-diphosphate (R03348, EC 2.4.2.19). Catalysed by nicotinate-nucleotide pyrophosphorylase (carboxylating): nadC (CPT03_00405).
(4) Nicotinate D-ribonucleotide => Deamino-NAD+. ATP + Nicotinate D-ribonucleotide <=> Diphosphate + Deamino-NAD+ (R03005, EC 2.7.7.18). Catalysed by nicotinate-nucleotide adenylyltransferase: CPT03_18085.
(5) Deamino-NAD+ => NAD+. ATP + Deamino-NAD+ + L-Glutamine + H2O <=> AMP + Diphosphate + NAD+ + L-Glutamate (R00257, EC 6.3.5.1). Catalysed by NAD+ synthase (glutamine-hydrolysing): CPT03_20565.

[Coenzyme A biosynthesis, pantothenate => CoA (module M00120, complete in this genome)]
(1) Pantothenate => D-4'-Phosphopantothenate. ATP + Pantothenate <=> ADP + D-4'-Phosphopantothenate (R03018, EC 2.7.1.33). Catalysed by type III pantothenate kinase: CPT03_17180.
(2) D-4'-Phosphopantothenate => (R)-4'-Phosphopantothenoyl-L-cysteine. CTP + D-4'-Phosphopantothenate + L-Cysteine <=> CMP + Diphosphate + (R)-4'-Phosphopantothenoyl-L-cysteine (R04231, EC 6.3.2.5). Catalysed by phosphopantothenoylcysteine decarboxylase / phosphopantothenate---cysteine ligase: coaBC (CPT03_00190).
(3) (R)-4'-Phosphopantothenoyl-L-cysteine => Pantetheine 4'-phosphate. (R)-4'-Phosphopantothenoyl-L-cysteine <=> Pantetheine 4'-phosphate + CO2 (R03269, EC 4.1.1.36). Catalysed by phosphopantothenoylcysteine decarboxylase / phosphopantothenate---cysteine ligase: coaBC.
(4) Pantetheine 4'-phosphate => Dephospho-CoA. ATP + Pantetheine 4'-phosphate <=> Diphosphate + Dephospho-CoA (R03035, EC 2.7.7.3). Catalysed by pantetheine-phosphate adenylyltransferase: CPT03_02035.
(5) Dephospho-CoA => CoA. ATP + Dephospho-CoA <=> ADP + CoA (R00130, EC 2.7.1.24). Catalysed by dephospho-CoA kinase: CPT03_01405.

[Biotin biosynthesis, pimeloyl-ACP/CoA => biotin (module M00123, complete in this genome)]
(1) Pimeloyl-[acyl-carrier protein] => 8-Amino-7-oxononanoate. Pimeloyl-[acyl-carrier protein] + L-Alanine <=> 8-Amino-7-oxononanoate + Acyl-carrier protein + CO2 (R10124, EC 2.3.1.47). Catalysed by 8-amino-7-oxononanoate synthase: CPT03_07935, CPT03_09330.
(2) New starting compound: Pimeloyl-CoA => 8-Amino-7-oxononanoate. Pimeloyl-CoA + L-Alanine <=> 8-Amino-7-oxononanoate + CoA + CO2 (R03210, EC 2.3.1.47). Catalysed by 8-amino-7-oxononanoate synthase: CPT03_07935, CPT03_09330.
(3) 8-Amino-7-oxononanoate => 7,8-Diaminononanoate. S-Adenosyl-L-methionine + 8-Amino-7-oxononanoate <=> S-Adenosyl-4-methylthio-2-oxobutanoate + 7,8-Diaminononanoate (R03231, EC 2.6.1.62). Catalysed by adenosylmethionine---8-amino-7-oxononanoate aminotransferase: bioA (CPT03_05030).
(4) 7,8-Diaminononanoate => Dethiobiotin. ATP + 7,8-Diaminononanoate + CO2 <=> ADP + Orthophosphate + Dethiobiotin (R03182, EC 6.3.3.3). Catalysed by dethiobiotin synthetase: bioD (CPT03_09335).
(5) Dethiobiotin => Biotin. Dethiobiotin + Sulfur donor + 2 S-Adenosyl-L-methionine + 2 e- + 2 H+ <=> Biotin + 2 L-Methionine + 2 5'-Deoxyadenosine (R01078, EC 2.8.1.6). Catalysed by biotin synthase: bioB (CPT03_07750).

[Adenine ribonucleotide biosynthesis, IMP => ADP,ATP (module M00049, complete in this genome)]
(1) IMP => N6-(1,2-Dicarboxyethyl)-AMP. GTP + IMP + L-Aspartate <=> GDP + Orthophosphate + N6-(1,2-Dicarboxyethyl)-AMP (R01135, EC 6.3.4.4). Catalysed by adenylosuccinate synthase: CPT03_00425.
(2) N6-(1,2-Dicarboxyethyl)-AMP => AMP. N6-(1,2-Dicarboxyethyl)-AMP <=> Fumarate + AMP (R01083, EC 4.3.2.2). Catalysed by adenylosuccinate lyase: CPT03_02970.
(3) AMP => ADP. ATP + AMP <=> 2 ADP (R00127, EC 2.7.4.3). Catalysed by adenylate kinase: CPT03_13245.
(4) ADP => ATP. ATP + NDP <=> ADP + Nucleoside triphosphate (R00331, EC 2.7.4.6). Catalysed by nucleoside-diphosphate kinase: CPT03_21045.

[Lipoic acid biosynthesis, plants and bacteria, octanoyl-ACP => dihydrolipoyl-E2/H (module M00881, complete in this genome)]
(1) Octanoyl-[acp] => [Lipoyl-carrier protein E2]-N6-octanoyl-L-lysine. Octanoyl-[acp] + Lipoyl-carrier protein E2 <=> [Lipoyl-carrier protein E2]-N6-octanoyl-L-lysine + Acyl-carrier protein (R12427, EC 2.3.1.181). Catalysed by lipoyl(octanoyl) transferase: CPT03_19930.
(2) [Lipoyl-carrier protein E2]-N6-octanoyl-L-lysine => Enzyme N6-(dihydrolipoyl)lysine. [Lipoyl-carrier protein E2]-N6-octanoyl-L-lysine + [Fe-S] cluster scaffold protein carrying a [4Fe-4S]2+ cluster + 2 S-Adenosyl-L-methionine + 2 Reduced [2Fe-2S] ferredoxin + 8 H+ <=> Enzyme N6-(dihydrolipoyl)lysine + [Fe-S] cluster scaffold protein + 2 Hydrogen sulfide + 4 Fe2+ + 2 L-Methionine + 2 5'-Deoxyadenosine + 2 Oxidized [2Fe-2S] ferredoxin (R12423, EC 2.8.1.8). Catalysed by lipoyl synthase: lipA (CPT03_21010).
(3) From the substrate of step 1: Octanoyl-[acp] => [Glycine cleavage system H]-N6-octanoyl-L-lysine. Octanoyl-[acp] + Glycine cleavage system H <=> [Glycine cleavage system H]-N6-octanoyl-L-lysine + Acyl-carrier protein (R12428, EC 2.3.1.181). Catalysed by lipoyl(octanoyl) transferase: CPT03_19930.
(4) [Glycine cleavage system H]-N6-octanoyl-L-lysine => Dihydrolipoylprotein. [Glycine cleavage system H]-N6-octanoyl-L-lysine + [Fe-S] cluster scaffold protein carrying a [4Fe-4S]2+ cluster + 2 S-Adenosyl-L-methionine + 2 Reduced [2Fe-2S] ferredoxin + 8 H+ <=> Dihydrolipoylprotein + [Fe-S] cluster scaffold protein + 2 Hydrogen sulfide + 4 Fe2+ + 2 L-Methionine + 2 5'-Deoxyadenosine + 2 Oxidized [2Fe-2S] ferredoxin (R12424, EC 2.8.1.8). Catalysed by lipoyl synthase: lipA.

[Riboflavin biosynthesis, plants and bacteria, GTP => riboflavin/FMN/FAD (module M00125, partly present)]
(1) GTP => 2,5-Diamino-6-(5-phospho-D-ribosylamino)pyrimidin-4(3H)-one. GTP + 4 H2O <=> Formate + 2,5-Diamino-6-(5-phospho-D-ribosylamino)pyrimidin-4(3H)-one + 2 Orthophosphate (R00425, EC 3.5.4.25). Catalysed by 3,4-dihydroxy 2-butanone 4-phosphate synthase / GTP cyclohydrolase II: CPT03_14940.
(2) 2,5-Diamino-6-(5-phospho-D-ribosylamino)pyrimidin-4(3H)-one => 5-Amino-6-(5'-phosphoribosylamino)uracil. 2,5-Diamino-6-(5-phospho-D-ribosylamino)pyrimidin-4(3H)-one + H2O <=> 5-Amino-6-(5'-phosphoribosylamino)uracil + Ammonia (R03459, EC 3.5.4.26). Catalysed by diaminohydroxyphosphoribosylaminopyrimidine deaminase / 5-amino-6-(5-phosphoribosylamino)uracil reductase: ribD (CPT03_07800).
(3) 5-Amino-6-(5'-phosphoribosylamino)uracil => 5-Amino-6-(5'-phospho-D-ribitylamino)uracil. 5-Amino-6-(5'-phospho-D-ribitylamino)uracil + NADP+ <=> 5-Amino-6-(5'-phosphoribosylamino)uracil + NADPH + H+ (R03458, EC 1.1.1.193). Catalysed by diaminohydroxyphosphoribosylaminopyrimidine deaminase / 5-amino-6-(5-phosphoribosylamino)uracil reductase: ribD.
(4) 5-Amino-6-(5'-phospho-D-ribitylamino)uracil => 5-Amino-6-(1-D-ribitylamino)uracil. Reaction R07280.
(5) New starting compound: D-Ribulose 5-phosphate => L-3,4-Dihydroxybutan-2-one 4-phosphate. D-Ribulose 5-phosphate <=> L-3,4-Dihydroxybutan-2-one 4-phosphate + Formate (R07281, EC 4.1.99.12). Catalysed by 3,4-dihydroxy 2-butanone 4-phosphate synthase / GTP cyclohydrolase II: CPT03_14940.
(6) 5-Amino-6-(1-D-ribitylamino)uracil + L-3,4-Dihydroxybutan-2-one 4-phosphate => 6,7-Dimethyl-8-(D-ribityl)lumazine. 5-Amino-6-(1-D-ribitylamino)uracil + L-3,4-Dihydroxybutan-2-one 4-phosphate <=> 6,7-Dimethyl-8-(D-ribityl)lumazine + 2 H2O + Orthophosphate (R04457, EC 2.5.1.78). Catalysed by 6,7-dimethyl-8-ribityllumazine synthase: CPT03_21020.
(7) 6,7-Dimethyl-8-(D-ribityl)lumazine => Riboflavin. 2 6,7-Dimethyl-8-(D-ribityl)lumazine <=> Riboflavin + 5-Amino-6-(1-D-ribitylamino)uracil (R00066, EC 2.5.1.9). Catalysed by riboflavin synthase: CPT03_12770.
(8) Riboflavin => FMN. ATP + Riboflavin <=> ADP + FMN (R00549, EC 2.7.1.26). Catalysed by riboflavin kinase / FMN adenylyltransferase: CPT03_14875.
(9) FMN => FAD. ATP + FMN <=> Diphosphate + FAD (R00161, EC 2.7.7.2). Catalysed by riboflavin kinase / FMN adenylyltransferase: CPT03_14875.

[Pimeloyl-ACP biosynthesis, BioC-BioH pathway, malonyl-ACP => pimeloyl-ACP (module M00572, partly present)]
(1) Malonyl-[acyl-carrier protein] => Malonyl-[acp] methyl ester. Reaction R09543.
(2) Malonyl-[acp] methyl ester => 3-Ketoglutaryl-[acp] methyl ester. Malonyl-[acp] methyl ester + Malonyl-[acyl-carrier protein] <=> 3-Ketoglutaryl-[acp] methyl ester + CO2 + Acyl-carrier protein (R10115, EC 2.3.1.179). Catalysed by 3-oxoacyl-[acyl-carrier-protein] synthase II: fabF (CPT03_10330), fabF (CPT03_18060).
(3) 3-Ketoglutaryl-[acp] methyl ester => 3-Hydroxyglutaryl-[acp] methyl ester. 3-Ketoglutaryl-[acp] methyl ester + NADPH + H+ <=> 3-Hydroxyglutaryl-[acp] methyl ester + NADP+ (R10116, EC 1.1.1.100). Catalysed by 3-oxoacyl-[acyl-carrier protein] reductase: CPT03_10445, CPT03_14230, fabG (CPT03_21635).
(4) 3-Hydroxyglutaryl-[acp] methyl ester => Enoylglutaryl-[acp] methyl ester. 3-Hydroxyglutaryl-[acp] methyl ester <=> Enoylglutaryl-[acp] methyl ester + H2O (R10117, EC 4.2.1.59). Catalysed by 3-hydroxyacyl-[acyl-carrier-protein] dehydratase: CPT03_10175.
(5) Enoylglutaryl-[acp] methyl ester => Glutaryl-[acp] methyl ester. Enoylglutaryl-[acp] methyl ester + NADPH + H+ <=> Glutaryl-[acp] methyl ester + NADP+ (R10118, EC 1.3.1.10). Catalysed by enoyl-[acyl-carrier protein] reductase I: CPT03_00165.
(6) Glutaryl-[acp] methyl ester => 3-Ketopimeloyl-[acp] methyl ester. Glutaryl-[acp] methyl ester + Malonyl-[acyl-carrier protein] <=> 3-Ketopimeloyl-[acp] methyl ester + CO2 + Acyl-carrier protein (R10119, EC 2.3.1.179). Catalysed by 3-oxoacyl-[acyl-carrier-protein] synthase II: fabF.
(7) 3-Ketopimeloyl-[acp] methyl ester => 3-Hydroxypimeloyl-[acp] methyl ester. 3-Ketopimeloyl-[acp] methyl ester + NADPH + H+ <=> 3-Hydroxypimeloyl-[acp] methyl ester + NADP+ (R10120, EC 1.1.1.100). Catalysed by 3-oxoacyl-[acyl-carrier protein] reductase: CPT03_10445, CPT03_14230, fabG.
(8) 3-Hydroxypimeloyl-[acp] methyl ester => Enoylpimeloyl-[acp] methyl ester. 3-Hydroxypimeloyl-[acp] methyl ester <=> Enoylpimeloyl-[acp] methyl ester + H2O (R10121, EC 4.2.1.59). Catalysed by 3-hydroxyacyl-[acyl-carrier-protein] dehydratase: CPT03_10175.
(9) Enoylpimeloyl-[acp] methyl ester => Pimeloyl-[acyl-carrier protein] methyl ester. Enoylpimeloyl-[acp] methyl ester + NADPH + H+ <=> Pimeloyl-[acyl-carrier protein] methyl ester + NADP+ (R10122, EC 1.3.1.10). Catalysed by enoyl-[acyl-carrier protein] reductase I: CPT03_00165.
(10) Pimeloyl-[acyl-carrier protein] methyl ester => Pimeloyl-[acyl-carrier protein]. Reaction R09725.

[Thiamine biosynthesis, prokaryotes, AIR (+ DXP/tyrosine) => TMP/TPP (module M00127, partly present)]
(1) Sulfur-carrier protein => Adenylyl-[sulfur-carrier protein]. Reaction R07459.
(2) Adenylyl-[sulfur-carrier protein] => Thiocarboxy-[sulfur-carrier protein]. Reaction R07461.
(3) New starting compound: L-Tyrosine => Iminoglycine. L-Tyrosine + S-Adenosyl-L-methionine + Reduced acceptor <=> Iminoglycine + 4-Cresol + 5'-Deoxyadenosine + L-Methionine + Acceptor (R10246, EC 4.1.99.19). Catalysed by 2-iminoacetate synthase: thiH (CPT03_05530).
(4) 1-Deoxy-D-xylulose 5-phosphate + Iminoglycine + Thiocarboxy-[sulfur-carrier protein] => 2-[(2R,5Z)-2-Carboxy-4-methylthiazol-5(2H)-ylidene]ethyl phosphate. 1-Deoxy-D-xylulose 5-phosphate + Iminoglycine + Thiocarboxy-[sulfur-carrier protein] <=> 2-[(2R,5Z)-2-Carboxy-4-methylthiazol-5(2H)-ylidene]ethyl phosphate + Sulfur-carrier protein + 2 H2O (R10247, EC 2.8.1.10). Catalysed by thiazole synthase: CPT03_05535.
(5) 2-[(2R,5Z)-2-Carboxy-4-methylthiazol-5(2H)-ylidene]ethyl phosphate => 2-(2-Carboxy-4-methylthiazol-5-yl)ethyl phosphate. Reaction R09977.
(6) New starting compound: Aminoimidazole ribotide => 4-Amino-2-methyl-5-(phosphooxymethyl)pyrimidine. Aminoimidazole ribotide + S-Adenosyl-L-methionine <=> 4-Amino-2-methyl-5-(phosphooxymethyl)pyrimidine + 5'-Deoxyadenosine + L-Methionine + Formate + CO (R03472, EC 4.1.99.17). Catalysed by phosphomethylpyrimidine synthase: CPT03_05555.
(7) 4-Amino-2-methyl-5-(phosphooxymethyl)pyrimidine => 4-Amino-5-hydroxymethyl-2-methylpyrimidine diphosphate. ATP + 4-Amino-2-methyl-5-(phosphooxymethyl)pyrimidine <=> ADP + 4-Amino-5-hydroxymethyl-2-methylpyrimidine diphosphate (R04509, EC 2.7.4.7). Catalysed by hydroxymethylpyrimidine/phosphomethylpyrimidine kinase: CPT03_05545.
(8) 4-Amino-5-hydroxymethyl-2-methylpyrimidine diphosphate + 2-(2-Carboxy-4-methylthiazol-5-yl)ethyl phosphate => Thiamin monophosphate. 4-Amino-5-hydroxymethyl-2-methylpyrimidine diphosphate + 2-(2-Carboxy-4-methylthiazol-5-yl)ethyl phosphate <=> Thiamin monophosphate + Diphosphate + CO2 (R10712, EC 2.5.1.3). Catalysed by thiamine-phosphate pyrophosphorylase: CPT03_05540, CPT03_05550, CPT03_19355.
(9) Thiamin monophosphate => Thiamin diphosphate. ATP + Thiamin monophosphate <=> ADP + Thiamin diphosphate (R00617, EC 2.7.4.16). Catalysed by thiamine-monophosphate kinase: thiL (CPT03_18635).

[De novo pyrimidine biosynthesis, glutamine (+ PRPP) => UMP (module M00051, partly present)]
(1) L-Glutamine => Carbamoyl phosphate. 2 ATP + L-Glutamine + HCO3- + H2O <=> 2 ADP + Orthophosphate + L-Glutamate + Carbamoyl phosphate (R00575, EC 6.3.5.5). Catalysed by carbamoyl-phosphate synthase large subunit: CPT03_19385; carbamoyl-phosphate synthase small subunit: CPT03_21680.
(2) Carbamoyl phosphate => N-Carbamoyl-L-aspartate. Carbamoyl phosphate + L-Aspartate <=> Orthophosphate + N-Carbamoyl-L-aspartate (R01397, EC 2.1.3.2). Catalysed by aspartate carbamoyltransferase catalytic subunit: CPT03_00285.
(3) N-Carbamoyl-L-aspartate => (S)-Dihydroorotate. (S)-Dihydroorotate + H2O <=> N-Carbamoyl-L-aspartate (R01993, EC 3.5.2.3). Catalysed by dihydroorotase: CPT03_12345, CPT03_12600.
(4) (S)-Dihydroorotate => Orotate. (S)-Dihydroorotate + Quinone <=> Orotate + Hydroquinone (R01868, EC 1.3.5.2). Catalysed by dihydroorotate dehydrogenase: CPT03_00845.
(5) Orotate + 5-Phospho-alpha-D-ribose 1-diphosphate => Orotidine 5'-phosphate. Orotidine 5'-phosphate + Diphosphate <=> Orotate + 5-Phospho-alpha-D-ribose 1-diphosphate (R01870, EC 2.4.2.10). Catalysed by orotate phosphoribosyltransferase: CPT03_02025.
(6) Orotidine 5'-phosphate => UMP. Orotidine 5'-phosphate <=> UMP + CO2 (R00965, EC 4.1.1.23). Catalysed by orotidine-5'-phosphate decarboxylase: pyrF (CPT03_11575).

[NAD biosynthesis, tryptophan => quinolinate => NAD (module M00912, partly present)]
(1) L-Tryptophan => L-Formylkynurenine. L-Tryptophan + Oxygen <=> L-Formylkynurenine (R00678, EC 1.13.11.11). Catalysed by tryptophan 2,3-dioxygenase: CPT03_20060.
(2) L-Formylkynurenine => L-Kynurenine. Reaction R01959.
(3) L-Kynurenine => 3-Hydroxy-L-kynurenine. Reaction R01960.
(4) 3-Hydroxy-L-kynurenine => 3-Hydroxyanthranilate. 3-Hydroxy-L-kynurenine + H2O <=> 3-Hydroxyanthranilate + L-Alanine (R02668, EC 3.7.1.3). Catalysed by kynureninase: kynU (CPT03_08985).
(5) 3-Hydroxyanthranilate => 2-Amino-3-carboxymuconate semialdehyde. Reaction R02665.
(6) 2-Amino-3-carboxymuconate semialdehyde => Quinolinate. Quinolinate + H2O <=> 2-Amino-3-carboxymuconate semialdehyde (R04293). Non-enzymatic.
(7) Quinolinate => Nicotinate D-ribonucleotide. Reaction R03348 (nadC), as in step 3 of module M00115.
(8) Nicotinate D-ribonucleotide => Deamino-NAD+. Reaction R03005 (CPT03_18085), as in step 4 of module M00115.
(9) Deamino-NAD+ => NAD+. Reaction R00257 (CPT03_20565), as in step 5 of module M00115.

[Pantothenate biosynthesis, valine/L-aspartate => pantothenate (module M00119, partly present)]
(1) L-Valine <=> 3-Methyl-2-oxobutanoic acid. L-Valine + 2-Oxoglutarate <=> 3-Methyl-2-oxobutanoic acid + L-Glutamate (R01214, EC 2.6.1.42). Catalysed by branched-chain amino acid aminotransferase: CPT03_00480, CPT03_13910, CPT03_20055.
(2) 3-Methyl-2-oxobutanoic acid => 2-Dehydropantoate. 5,10-Methylenetetrahydrofolate + 3-Methyl-2-oxobutanoic acid + H2O <=> Tetrahydrofolate + 2-Dehydropantoate (R01226, EC 2.1.2.11). Catalysed by 3-methyl-2-oxobutanoate hydroxymethyltransferase: panB (CPT03_21685).
(3) 2-Dehydropantoate => (R)-Pantoate. Reaction R02472.
(4) New starting compound: L-Aspartate => beta-Alanine. L-Aspartate <=> beta-Alanine + CO2 (R00489, EC 4.1.1.11). Catalysed by aspartate 1-decarboxylase: CPT03_19445.
(5) (R)-Pantoate + beta-Alanine => Pantothenate. ATP + (R)-Pantoate + beta-Alanine <=> AMP + Diphosphate + Pantothenate (R02473, EC 6.3.2.1). Catalysed by pantoate--beta-alanine ligase: CPT03_19440.

[Molybdenum cofactor biosynthesis, GTP => molybdenum cofactor (module M00880, partly present)]
(1) GTP => (8S)-3',8-Cyclo-7,8-dihydroguanosine 5'-triphosphate. GTP + S-Adenosyl-L-methionine + Reduced acceptor <=> (8S)-3',8-Cyclo-7,8-dihydroguanosine 5'-triphosphate + 5'-Deoxyadenosine + L-Methionine + Acceptor (R09394, EC 4.1.99.22). Catalysed by GTP 3',8-cyclase: CPT03_05305.
(2) (8S)-3',8-Cyclo-7,8-dihydroguanosine 5'-triphosphate => Precursor Z. (8S)-3',8-Cyclo-7,8-dihydroguanosine 5'-triphosphate + H2O <=> Precursor Z + Diphosphate (R11372, EC 4.6.1.17). Catalysed by cyclic pyranopterin monophosphate synthase: CPT03_05335.
(3) Precursor Z => Molybdopterin. Precursor Z + 2 Thiocarboxy-[sulfur-carrier protein] <=> Molybdopterin + 2 Sulfur-carrier protein (R09395, EC 2.8.1.12). Catalysed by molybdopterin synthase catalytic subunit: CPT03_05295.
(4) Molybdopterin => Adenylated molybdopterin. Reaction R09726.
(5) Adenylated molybdopterin => Molybdoenzyme molybdenum cofactor. Adenylated molybdopterin + Molybdate <=> Molybdoenzyme molybdenum cofactor + AMP + H2O (R09735, EC 2.10.1.1). Catalysed by molybdopterin molybdotransferase: CPT03_05330.

[C1-unit interconversion, prokaryotes (module M00140, partly present)]
(1) Tetrahydrofolate => 5,10-Methylenetetrahydrofolate. 5,10-Methylenetetrahydrofolate + Glycine + H2O <=> Tetrahydrofolate + L-Serine (R00945, EC 2.1.2.1). Catalysed by glycine hydroxymethyltransferase: glyA (CPT03_16390).
(2) 5,10-Methylenetetrahydrofolate <=> 5,10-Methenyltetrahydrofolate. 5,10-Methylenetetrahydrofolate + NADP+ <=> 5,10-Methenyltetrahydrofolate + NADPH (R01220, EC 1.5.1.5). Catalysed by methylenetetrahydrofolate dehydrogenase (NADP+) / methenyltetrahydrofolate cyclohydrolase: CPT03_08850.
(3) 5,10-Methenyltetrahydrofolate <=> 10-Formyltetrahydrofolate. 5,10-Methenyltetrahydrofolate + H2O <=> 10-Formyltetrahydrofolate + H+ (R01655, EC 3.5.4.9). Catalysed by methylenetetrahydrofolate dehydrogenase (NADP+) / methenyltetrahydrofolate cyclohydrolase: CPT03_08850.
(4) 10-Formyltetrahydrofolate => Tetrahydrofolate. Reaction R00943.

[Further reactions]
* Uroporphyrinogen III => Precorrin 2. 2 S-Adenosyl-L-methionine + Uroporphyrinogen III <=> 2 S-Adenosyl-L-homocysteine + Precorrin 2 (R03194, EC 2.1.1.107). Catalysed by uroporphyrin-III C-methyltransferase: cobA (CPT03_05350), cobA (CPT03_11780).
* 1,4-Dihydroxy-2-naphthoyl-CoA => 1,4-Dihydroxy-2-naphthoate. 1,4-Dihydroxy-2-naphthoyl-CoA + H2O <=> 1,4-Dihydroxy-2-naphthoate + CoA (R07262, EC 3.1.2.28). Catalysed by 1,4-dihydroxy-2-naphthoyl-CoA hydrolase: CPT03_18380.
* Demethylmenaquinol => Menaquinol. Demethylmenaquinol + S-Adenosyl-L-methionine <=> Menaquinol + S-Adenosyl-L-homocysteine (R09736, EC 2.1.1.163). Catalysed by demethylmenaquinone methyltransferase / 2-methoxy-6-polyprenyl-1,4-benzoquinol methylase: CPT03_22425.
* 4-Hydroxybenzoate + all-trans-Polyprenyl diphosphate => 4-Hydroxy-3-polyprenylbenzoate. all-trans-Polyprenyl diphosphate + 4-Hydroxybenzoate <=> 4-Hydroxy-3-polyprenylbenzoate + Diphosphate (R05000, EC 2.5.1.39). Catalysed by 4-hydroxybenzoate polyprenyltransferase: CPT03_22415.
* 4-Hydroxy-3-polyprenylbenzoate => 2-Polyprenylphenol. 2-Polyprenylphenol + CO2 <=> 4-Hydroxy-3-polyprenylbenzoate (R04985, EC 4.1.1.98). Catalysed by 4-hydroxy-3-polyprenylbenzoate decarboxylase: CPT03_03080; flavin prenyltransferase: CPT03_02945.
* 2-Methoxy-6-all-trans-polyprenyl-1,4-benzoquinol => 5-Methoxy-2-methyl-3-(all-trans-polyprenyl)benzene-1,4-diol. S-Adenosyl-L-methionine + 2-Methoxy-6-all-trans-polyprenyl-1,4-benzoquinol <=> S-Adenosyl-L-homocysteine + 5-Methoxy-2-methyl-3-(all-trans-polyprenyl)benzene-1,4-diol (R09737, EC 2.1.1.201). Catalysed by demethylmenaquinone methyltransferase / 2-methoxy-6-polyprenyl-1,4-benzoquinol methylase: CPT03_22425.
* Cob(II)yrinate a,c diamide => Adenosyl cobyrinate a,c diamide. 2 ATP + 2 Cob(II)yrinate a,c diamide + [Reduced NADPH---hemoprotein reductase] <=> 2 Triphosphate + 2 Adenosyl cobyrinate a,c diamide + [Oxidized NADPH---hemoprotein reductase] (R12184, EC 2.5.1.17). Catalysed by cob(I)alamin adenosyltransferase: CPT03_04985.
* Coproporphyrin III => Fe-coproporphyrin III. Fe-coproporphyrin III + 2 H+ <=> Coproporphyrin III + Fe2+ (R11329, EC 4.99.1.9). Catalysed by protoporphyrin/coproporphyrin ferrochelatase: CPT03_15125.
* D-Fructose 6-phosphate => D-Mannose 6-phosphate. D-Mannose 6-phosphate <=> D-Fructose 6-phosphate (R00772, EC 5.3.1.8). Catalysed by mannose-6-phosphate isomerase: CPT03_14365.
* UDP-glucose => UDP-glucuronate. UDP-glucose + H2O + 2 NAD+ <=> UDP-glucuronate + 2 NADH + 2 H+ (R00286, EC 1.1.1.22). Catalysed by UDPglucose 6-dehydrogenase: CPT03_15115.
* L-Gulonate => L-Gulono-1,4-lactone. L-Gulono-1,4-lactone + H2O <=> L-Gulonate (R02933, EC 3.1.1.17). Catalysed by gluconolactonase: CPT03_01665, CPT03_05785.
* 2-Oxo-3-hydroxy-4-phosphobutanoate <=> O-Phospho-4-hydroxy-L-threonine. O-Phospho-4-hydroxy-L-threonine + 2-Oxoglutarate <=> 2-Oxo-3-hydroxy-4-phosphobutanoate + L-Glutamate (R05085, EC 2.6.1.52). Catalysed by phosphoserine aminotransferase: CPT03_00320, CPT03_09615, CPT03_13670.
* 3-Amino-2-oxopropyl phosphate => Pyridoxine phosphate. 3-Amino-2-oxopropyl phosphate + 1-Deoxy-D-xylulose 5-phosphate <=> Pyridoxine phosphate + Orthophosphate + 2 H2O (R05838, EC 2.6.99.2). Catalysed by pyridoxine 5-phosphate synthase: CPT03_15460.
* Pyridoxine phosphate => Pyridoxal phosphate. Pyridoxine phosphate + Oxygen <=> Hydrogen peroxide + Pyridoxal phosphate (R00278, EC 1.4.3.5). Catalysed by pyridoxamine 5'-phosphate oxidase: pdxH (CPT03_09415).
* Thiamin monophosphate => Thiamine. Thiamin monophosphate + H2O <=> Thiamine + Orthophosphate (R02135, EC 3.1.3.1). Catalysed by alkaline phosphatase: CPT03_16000.
* Phosphoenolpyruvate => (2R)-O-Phospho-3-sulfolactate. (2R)-O-Phospho-3-sulfolactate <=> Sulfite + Phosphoenolpyruvate (R07476, EC 4.4.1.19). Catalysed by phosphosulfolactate synthase: CPT03_17685.
* (2R)-O-Phospho-3-sulfolactate => (2R)-3-Sulfolactate. (2R)-O-Phospho-3-sulfolactate + H2O <=> (2R)-3-Sulfolactate + Orthophosphate (R05789, EC 3.1.3.71). Catalysed by 2-phosphosulfolactate phosphatase: CPT03_20545.
* 3-Aminopropanal => beta-Alanine. 3-Aminopropanal + NAD+ + H2O <=> beta-Alanine + NADH + H+ (R00904, EC 1.2.1.3). Catalysed by aldehyde dehydrogenase (NAD+): CPT03_18480.
* 8-Amino-7-(carboxyamino)nonanoate => Dethiobiotin. 8-Amino-7-(carboxyamino)nonanoate + ATP <=> Dethiobiotin + ADP + Orthophosphate (R12934, EC 6.3.3.3). Catalysed by dethiobiotin synthetase: bioD.
* Chorismate => 4-Amino-4-deoxychorismate. Chorismate + L-Glutamine <=> 4-Amino-4-deoxychorismate + L-Glutamate (R01716, EC 2.6.1.85). Catalysed by para-aminobenzoate synthetase component I: CPT03_00420.
* Phylloquinone => Phylloquinol. Phylloquinone + NADH + H+ <=> Phylloquinol + NAD+ (R03816, EC 1.6.5.2). Catalysed by NAD(P)H dehydrogenase (quinone): CPT03_10555.
* Heme => Heme O. Heme + H2O + trans,trans-Farnesyl diphosphate <=> Heme O + Diphosphate (R07411, EC 2.5.1.141). Catalysed by heme o synthase: cyoE (CPT03_20235).
* GTP => 7,8-Dihydroneopterin 3'-triphosphate. GTP + H2O <=> 7,8-Dihydroneopterin 3'-triphosphate + Formate (R00424, EC 3.5.4.16). Catalysed by GTP cyclohydrolase IA: CPT03_03650, CPT03_08720, folE.
* 7,8-Dihydroneopterin 3'-triphosphate => 6-Pyruvoyltetrahydropterin. 7,8-Dihydroneopterin 3'-triphosphate <=> 6-Pyruvoyltetrahydropterin + Triphosphate (R04286, EC 4.2.3.12). Catalysed by 6-pyruvoyltetrahydropterin/6-carboxytetrahydropterin synthase: CPT03_17645.
* 4-Methyl-5-(2-phosphooxyethyl)thiazole + 4-Amino-5-hydroxymethyl-2-methylpyrimidine diphosphate => Thiamin monophosphate. 4-Amino-5-hydroxymethyl-2-methylpyrimidine diphosphate + 4-Methyl-5-(2-phosphooxyethyl)thiazole <=> Diphosphate + Thiamin monophosphate (R03223, EC 2.5.1.3). Catalysed by thiamine-phosphate pyrophosphorylase: CPT03_05540, CPT03_05550, CPT03_19355.
* Menaquinone => Menaquinol. Menaquinone + H+ + NADH <=> Menaquinol + NAD+ (R02964, EC 1.6.5.2). Catalysed by NAD(P)H dehydrogenase (quinone): CPT03_10555.
* NAD+ => NADP+. ATP + NAD+ <=> ADP + NADP+ (R00104, EC 2.7.1.23). Catalysed by NAD+ kinase: CPT03_22455.
* Dihydrofolate <=> Folate. Dihydrofolate + NAD+ <=> Folate + NADH + H+ (R02235, EC 1.5.1.3). Catalysed by dihydrofolate reductase: CPT03_01480.
* Folate => Tetrahydrofolate. Tetrahydrofolate + 2 NAD+ <=> Folate + 2 NADH + 2 H+ (R00937, EC 1.5.1.3). Catalysed by dihydrofolate reductase: CPT03_01480.
* Tetrahydrofolate <=> THF-L-glutamate. ATP + Tetrahydrofolate + L-Glutamate <=> ADP + Orthophosphate + THF-L-glutamate (R00942, EC 6.3.2.17). Catalysed by dihydrofolate synthase / folylpolyglutamate synthase: CPT03_00250.
* Folate => Tetrahydrofolate. Tetrahydrofolate + 2 NADP+ <=> Folate + 2 NADPH + 2 H+ (R00940, EC 1.5.1.3). Catalysed by dihydrofolate reductase: CPT03_01480.
* Dihydrofolate <=> Folate. Dihydrofolate + NADP+ <=> Folate + NADPH + H+ (R02236, EC 1.5.1.3). Catalysed by dihydrofolate reductase: CPT03_01480.
* UDP-glucuronate <=> UDP-D-galacturonate (R01385, EC 5.1.3.6). Catalysed by UDP-glucuronate 4-epimerase: CPT03_06320.
* 4-Amino-5-hydroxymethyl-2-methylpyrimidine => 4-Amino-2-methyl-5-(phosphooxymethyl)pyrimidine. ATP + 4-Amino-5-hydroxymethyl-2-methylpyrimidine <=> ADP + 4-Amino-2-methyl-5-(phosphooxymethyl)pyrimidine (R03471, EC 2.7.1.49). Catalysed by hydroxymethylpyrimidine/phosphomethylpyrimidine kinase: CPT03_05545.
* Enzyme N6-(dihydrolipoyl)lysine <=> Enzyme N6-(lipoyl)lysine. Enzyme N6-(dihydrolipoyl)lysine + NAD+ <=> Enzyme N6-(lipoyl)lysine + NADH + H+ (R07618, EC 1.8.1.4). Catalysed by dihydrolipoyl dehydrogenase: lpdA (CPT03_11040), lpdA (CPT03_15795).
* L-Methionine => S-Adenosyl-L-methionine. Orthophosphate + Diphosphate + S-Adenosyl-L-methionine <=> ATP + L-Methionine + H2O (R00177, EC 2.5.1.6). Catalysed by S-adenosylmethionine synthetase: CPT03_17500.
* Nicotinate => Nicotinate D-ribonucleotide. Nicotinate D-ribonucleotide + Diphosphate + ADP + Orthophosphate <=> Nicotinate + 5-Phospho-alpha-D-ribose 1-diphosphate + ATP + H2O + H+ (R01724, EC 6.3.4.21). Catalysed by nicotinate phosphoribosyltransferase: pncB (CPT03_08340).
* Cob(I)alamin => Cobamide coenzyme. ATP + Cob(I)alamin <=> Triphosphate + Cobamide coenzyme (R01492, EC 2.5.1.17). Catalysed by cob(I)alamin adenosyltransferase: CPT03_04985.
* 3-(4-Hydroxyphenyl)pyruvate => Homogentisate. 3-(4-Hydroxyphenyl)pyruvate + Oxygen <=> Homogentisate + CO2 (R02521, EC 1.13.11.27). Catalysed by 4-hydroxyphenylpyruvate dioxygenase: hppD (CPT03_12735).
* L-Cysteine => [Enzyme]-S-sulfanylcysteine. [Enzyme]-cysteine + L-Cysteine <=> [Enzyme]-S-sulfanylcysteine + L-Alanine (R07460, EC 2.8.1.7). Catalysed by cysteine desulfurase: CPT03_01440, CPT03_02805.
* 7,8-Dihydrobiopterin => Tetrahydrobiopterin. Tetrahydrobiopterin + NADP+ <=> 7,8-Dihydrobiopterin + NADPH + H+ (R11765, EC 1.5.1.3). Catalysed by dihydrofolate reductase: CPT03_01480.
* THF-polyglutamate <=> THF-polyglutamate. ATP + THF-polyglutamate(n) + L-Glutamate <=> ADP + Orthophosphate + THF-polyglutamate(n+1) (R04241, EC 6.3.2.17). Catalysed by dihydrofolate synthase / folylpolyglutamate synthase: CPT03_00250.

[Modules complete in this genome]
* Tetrahydrofolate biosynthesis, GTP => THF (M00126)
* Adenine ribonucleotide biosynthesis, IMP => ADP,ATP (M00049)
* Pyrimidine ribonucleotide biosynthesis, UMP => UDP/UTP,CDP/CTP (M00052)
* NAD biosynthesis, aspartate => quinolinate => NAD (M00115)
* Coenzyme A biosynthesis, pantothenate => CoA (M00120)
* Heme biosynthesis, plants and bacteria, glutamate => heme (M00121)
* Biotin biosynthesis, pimeloyl-ACP/CoA => biotin (M00123)
* Lipoic acid biosynthesis, plants and bacteria, octanoyl-ACP => dihydrolipoyl-E2/H (M00881)
* Menaquinone biosynthesis, futalosine pathway (M00930)
